AGORA2 Salmonella enterica subsp enterica serovar Newport str CVM 21554: Glycerophospholipid metabolism
Organism: Salmonella enterica subsp enterica serovar Newport str CVM 21554
98 reactions and 15 genes.

1. 14-methyl-hexa-decanoyl-ACP[acyl-carrier-protein] transferase (AIHPDCOATA), EC 2.3.1.180
   14-methyl-hexa-decanoyl-ACP + Coenzyme A <-> acyl carrier protein + fa12coa,Anteiso-C17:0 CoA Anteisoheptadecanoyl-CoA  (cytosol)
   Genes: SEEN554_07500
   MetaNetX MNXR53361

2. 2-methylbutanoyl-CoA[acyl-carrier-protein] transferase (2MBCOATA), EC 2.3.1.180
   2-methylbutanoyl-CoA(4-) + acyl carrier protein <-> 2-methylbutanoyl-ACP,2-methylbutyryl-ACP + Coenzyme A  (cytosol)
   Genes: SEEN554_07500
   MetaNetX MNXR53357

3. 12-methyl-tetra-decanoyl-ACP[acyl-carrier-protein] transferase (AIPDCOATA), EC 2.3.1.180
   12-methyl-tetra-decanoyl-ACP + Coenzyme A <-> acyl carrier protein + fa4coa,Anteiso-C15:0 CoA Anteisopentadecanoyl-CoA  (cytosol)
   Genes: SEEN554_07500
   MetaNetX MNXR53360

4. 2-methylpropionyl-CoA[acyl-carrier-protein] transferase (IBCOATA), EC 2.3.1.180
   acyl carrier protein + isobutyryl-CoA(4-) <-> 2-methylpropionyl-ACP,isobutyryl-ACP + Coenzyme A  (cytosol)
   Genes: SEEN554_07500
   MetaNetX MNXR53359

5. 14-methyl-pentadecanoyl-ACP[acyl-carrier-protein] transferase (IHDCOATA), EC 2.3.1.180
   14-methyl-pentadecanoyl-ACP + Coenzyme A <-> acyl carrier protein + fa6coa,Iso-C16:0 CoA Isohexadecanoyl-CoA  (cytosol)
   Genes: SEEN554_07500
   MetaNetX MNXR53365

6. 15-methyl-hexa-decanoyl-ACP[acyl-carrier-protein] transferase (IHPDCOATA), EC 2.3.1.180
   15-methyl-hexa-decanoyl-ACP + Coenzyme A <-> acyl carrier protein + fa11coa, Iso-C17:0 CoA Isoheptadecanoyl-CoA  (cytosol)
   Genes: SEEN554_07500
   MetaNetX MNXR53363

7. 13-methyl-tetra-decanoyl-ACP[acyl-carrier-protein] transferase (IPDCOATA), EC 2.3.1.180
   13-methyl-tetra-decanoyl-ACP + Coenzyme A <-> acyl carrier protein + fa3coa,Iso-C15:0 CoA Isopentadecanoyl-CoA  (cytosol)
   Genes: SEEN554_07500
   MetaNetX MNXR53362

8. 12-methyl-tridecanoyl-ACP[acyl-carrier-protein] transferase (ITDCOATA), EC 2.3.1.180
   12-methyl-tridecanoyl-ACP + Coenzyme A <-> acyl carrier protein + fa1coa,Iso-C14:0 CoA Isotetradecanoyl-CoA  (cytosol)
   Genes: SEEN554_07500
   MetaNetX MNXR53364

9. 3-methylbutanoyl-CoA[acyl-carrier-protein] transferase (IVCOATA), EC 2.3.1.180
   acyl carrier protein + Isovaleryl-CoA <-> 3-methylbutanoyl-ACP,isovaleryl-ACP + Coenzyme A  (cytosol)
   Genes: SEEN554_07500
   MetaNetX MNXR53358

10. hexadecanoyl-ACP[acyl-carrier-protein] transferase (PMTCOATA), EC 2.3.1.180
   Coenzyme A + Palmitoyl-ACP (n-C16:0ACP) <-> acyl carrier protein + Palmitoyl-CoA (n-C16:0CoA)  (cytosol)
   Genes: SEEN554_07500
   MetaNetX MNXR78083

11. stearyl-ACP[acyl-carrier-protein] transferase (STCOATA), EC 2.3.1.180
   Coenzyme A + Octadecanoyl-ACP (n-C18:0ACP) <-> acyl carrier protein + Stearoyl-CoA (n-C18:0CoA)  (cytosol)
   Genes: SEEN554_07500
   MetaNetX MNXR53368

12. tetradecanoyl-ACP[acyl-carrier-protein] transferase (TDCOATA), EC 2.3.1.180
   Coenzyme A + Myristoyl-ACP (n-C14:0ACP) <-> acyl carrier protein + Tetradecanoyl-CoA (n-C14:0CoA)  (cytosol)
   Genes: SEEN554_07500
   MetaNetX MNXR53366

13. stearoyl-1-acylglycerol-3-phosphate O-acyltransferase (ACOAAGPAT180), EC 2.3.1.51
   1-octadecanoyl-sn-glycerol 3-phosphate + Stearoyl-CoA (n-C18:0CoA) -> Coenzyme A + 1,2-dioctadecanoyl-sn-glycerol 3-phosphate  (cytosol)
   MetaNetX MNXR94334

14. CDP-diacylglycerol synthetase (n-C18:0) (DASYN180), EC 2.7.7.41
   CTP + proton + 1,2-dioctadecanoyl-sn-glycerol 3-phosphate -> CDP-1,2-dioctadecanoylglycerol + Diphosphate  (cytosol)
   MetaNetX MNXR82154

15. CDP-Diacylglycerol pyrophostatase (n-C18:0) (CDAPPA180), EC 3.6.1.26
   CDP-1,2-dioctadecanoylglycerol + Water -> CMP + 2 proton + 1,2-dioctadecanoyl-sn-glycerol 3-phosphate  (cytosol)
   Genes: SEEN554_15970
   MetaNetX MNXR81886

16. Phosphatidylglycerol synthase (n-C18:0) (PGSA180), EC 2.7.8.5
   CDP-1,2-dioctadecanoylglycerol + Glycerol 3-phosphate -> CMP + proton + Phosphatidylglycerophosphate (dioctadecanoyl, n-C18:0)  (cytosol)
   Genes: SEEN554_03395
   MetaNetX MNXR69698

17. phosphatidylglycerol phosphate phosphatase (n-C18:0) (PGPP180), EC 3.1.3.27
   Water + Phosphatidylglycerophosphate (dioctadecanoyl, n-C18:0) -> Phosphatidylglycerol (dioctadecanoyl, n-C18:0) + hydrogenphosphate  (cytosol)
   Genes: SEEN554_11225 or SEEN554_04615
   MetaNetX MNXR69686

18. stearoyl-cardiolipin synthase (CLPNS180), EC 2.7.8.-
   2 Phosphatidylglycerol (dioctadecanoyl, n-C18:0) <-> cardiolipin (tetraoctadecanoyl, n-C18:0) + Glycerol  (cytosol)
   MetaNetX MNXR80555

19. anteisoheptadecanoyl-cardiolipin synthase (CLPNSAI17), EC 2.7.8.-
   2 Phosphatidylglycerol (14-methyl-hexadecanoyl, anteiso-C17) <-> cardiolipin (14-methyl-hexadecanoyl, anteiso-C17) + Glycerol  (cytosol)
   MetaNetX MNXR80557

20. isoheptadecanoyl-cardiolipin synthase (CLPNSI17), EC 2.7.8.-
   2 Phosphatidylglycerol (15-methyl-hexadecanoyl, iso-C17) <-> cardiolipin (15-methyl-hexadecanoyl, iso-C17) + Glycerol  (cytosol)
   MetaNetX MNXR80556

21. Glycerol dehydrogenase (GLYCDx), EC 1.1.1.6
   Glycerol + Nicotinamide adenine dinucleotide -> glycerone + proton + Nicotinamide adenine dinucleotide - reduced  (cytosol)
   Genes: SEEN554_18640 or SEEN554_10310
   MetaNetX MNXR69172

22. Glycerol Kinase (GLYK), EC 2.7.1.30
   ATP + Glycerol -> ADP + Glycerol 3-phosphate + proton  (cytosol)
   Genes: SEEN554_15865
   Rhea 21647; KEGG R00847; MetaNetX MNXR100348

23. anteisoheptadecanoyl-glycerol-3-phosphate O-acyltransferase (G3PATAI17), EC 2.3.1.15
   fa12coa,Anteiso-C17:0 CoA Anteisoheptadecanoyl-CoA + Glycerol 3-phosphate -> 1-anteisoheptadecanoyl-sn-glycerol 3-phosphate (14-methyl-hexadecanoyl, anteiso-C17) + Coenzyme A  (cytosol)
   MetaNetX MNXR28663

24. anteisoheptadecanoyl-1-acylglycerol-3-phosphate O-acyltransferase (ACOAAGPATAI17), EC 2.3.1.51
   1-anteisoheptadecanoyl-sn-glycerol 3-phosphate (14-methyl-hexadecanoyl, anteiso-C17) + fa12coa,Anteiso-C17:0 CoA Anteisoheptadecanoyl-CoA -> Coenzyme A + 1,2-dianteisoheptadecanoyl-sn-glycerol 3-phosphate (14-methyl-hexadecanoyl, anteiso-C17)  (cytosol)
   MetaNetX MNXR28671

25. anteisoheptadecanoyl-phosphatidate cytidylyltransferase (DASYNAI17), EC 2.7.7.41
   CTP + proton + 1,2-dianteisoheptadecanoyl-sn-glycerol 3-phosphate (14-methyl-hexadecanoyl, anteiso-C17) -> CDP-1,2-dianteisoheptadecanoylglycerol (14-methyl-hexadecanoyl, anteiso-C17) + Diphosphate  (cytosol)
   MetaNetX MNXR80502

26. anteisoheptadecanoyl-CDPdiacylglycerolsn-glycerol-3-phosphate 3-phosphatidyltransferase (PGSAAI17), EC 2.7.8.5
   CDP-1,2-dianteisoheptadecanoylglycerol (14-methyl-hexadecanoyl, anteiso-C17) + Glycerol 3-phosphate -> CMP + proton + Phosphatidylglycerophosphate (14-methyl-hexadecanoyl, anteiso-C17)  (cytosol)
   Genes: SEEN554_03395
   MetaNetX MNXR28717

27. anteisoheptadecanoyl-Phosphatidylglycerophosphate phosphohydrolase (PGPPAI17), EC 3.1.3.27
   Water + Phosphatidylglycerophosphate (14-methyl-hexadecanoyl, anteiso-C17) -> Phosphatidylglycerol (14-methyl-hexadecanoyl, anteiso-C17) + hydrogenphosphate  (cytosol)
   Genes: SEEN554_11225 or SEEN554_04615
   MetaNetX MNXR28723

28. anteisoheptadecanoyl-CDPdiacylglycerol-serine O-phosphatidyltransferase (PSSAAI17), EC 2.7.8.8
   CDP-1,2-dianteisoheptadecanoylglycerol (14-methyl-hexadecanoyl, anteiso-C17) + L-serine -> CMP + proton + Phosphatidylserine (14-methyl-hexadecanoyl, anteiso-C17)  (cytosol)
   Genes: SEEN554_00065
   MetaNetX MNXR28684

29. anteisoheptadecanoyl-phosphatidylserine decarboxylase (PSDAI17), EC 4.1.1.65
   proton + Phosphatidylserine (14-methyl-hexadecanoyl, anteiso-C17) -> Carbon dioxide + Phosphatidylethanolamine (14-methyl-hexadecanoyl, anteiso-C17)  (cytosol)
   MetaNetX MNXR28690

30. isoheptadecanoyl-glycerol-3-phosphate O-acyltransferase (G3PATI17), EC 2.3.1.15
   Glycerol 3-phosphate + fa11coa, Iso-C17:0 CoA Isoheptadecanoyl-CoA -> 1-isoheptadecanoyl-sn-glycerol 3-phosphate (15-methyl-hexadecanoyl, iso-C17) + Coenzyme A  (cytosol)
   MetaNetX MNXR28662

31. isoheptadecanoyl-1-acylglycerol-3-phosphate O-acyltransferase (ACOAAGPATI17), EC 2.3.1.51
   1-isoheptadecanoyl-sn-glycerol 3-phosphate (15-methyl-hexadecanoyl, iso-C17) + fa11coa, Iso-C17:0 CoA Isoheptadecanoyl-CoA -> Coenzyme A + 1,2-diisoheptadecanoyl-sn-glycerol 3-phosphate (15-methyl-hexadecanoyl, iso-C17)  (cytosol)
   MetaNetX MNXR28672

32. isoheptadecanoyl-phosphatidate cytidylyltransferase (DASYNI17), EC 2.7.7.41
   CTP + proton + 1,2-diisoheptadecanoyl-sn-glycerol 3-phosphate (15-methyl-hexadecanoyl, iso-C17) -> CDP-1,2-diisoheptadecanoylglycerol (15-methyl-hexadecanoyl, iso-C17) + Diphosphate  (cytosol)
   MetaNetX MNXR80501

33. isoheptadecanoyl-CDPdiacylglycerolsn-glycerol-3-phosphate 3-phosphatidyltransferase (PGSAI17), EC 2.7.8.5
   CDP-1,2-diisoheptadecanoylglycerol (15-methyl-hexadecanoyl, iso-C17) + Glycerol 3-phosphate -> CMP + proton + Phosphatidylglycerophosphate (15-methyl-hexadecanoyl, iso-C17)  (cytosol)
   Genes: SEEN554_03395
   MetaNetX MNXR28716

34. isoheptadecanoyl-Phosphatidylglycerophosphate phosphohydrolase (PGPPI17), EC 3.1.3.27
   Water + Phosphatidylglycerophosphate (15-methyl-hexadecanoyl, iso-C17) -> Phosphatidylglycerol (15-methyl-hexadecanoyl, iso-C17) + hydrogenphosphate  (cytosol)
   Genes: SEEN554_11225 or SEEN554_04615
   MetaNetX MNXR28722

35. isoheptadecanoyl-CDPdiacylglycerol-serine O-phosphatidyltransferase (PSSAI17), EC 2.7.8.8
   CDP-1,2-diisoheptadecanoylglycerol (15-methyl-hexadecanoyl, iso-C17) + L-serine -> CMP + proton + Phosphatidylserine (15-methyl-hexadecanoyl, iso-C17)  (cytosol)
   Genes: SEEN554_00065
   MetaNetX MNXR28683

36. isoheptadecanoyl-phosphatidylserine decarboxylase (PSDI17), EC 4.1.1.65
   proton + Phosphatidylserine (15-methyl-hexadecanoyl, iso-C17) -> Carbon dioxide + Phosphatidylethanolamine (15-methyl-hexadecanoyl, iso-C17)  (cytosol)
   MetaNetX MNXR28689

37. Glycerol-3-Phosphate Dehydrogenase (NAD) (G3PD1), EC 1.1.1.94
   Glycerol 3-phosphate + Nicotinamide adenine dinucleotide <-> Dihydroxyacetone phosphate + proton + Nicotinamide adenine dinucleotide - reduced  (cytosol)
   Genes: SEEN554_17790
   MetaNetX MNXR2438

38. glycerol-3-phosphate dehydrogenase (NADP) (G3PD2), EC 1.1.1.94
   Glycerol 3-phosphate + Nicotinamide adenine dinucleotide phosphate -> Dihydroxyacetone phosphate + proton + Nicotinamide adenine dinucleotide phosphate - reduced  (cytosol)
   Genes: SEEN554_17790
   Rhea 11099; KEGG R00844; MetaNetX MNXR99877

39. glycerol-3-phosphate dehydrogenase (ubiquinone-8) (G3PD5), EC 1.1.99.5
   Glycerol 3-phosphate + Ubiquinone-8 -> Dihydroxyacetone phosphate + Ubiquinol-8  (cytosol)
   Genes: SEEN554_18655 or (unknown gene and SEEN554_01675)
   MetaNetX MNXR69074

40. glycerol-3-phosphate dehydrogenase (menaquinone-8) (G3PD6), EC 1.1.99.5
   Glycerol 3-phosphate + Menaquinone 8 -> Dihydroxyacetone phosphate + Menaquinol 8  (cytosol)
   Genes: SEEN554_18655 or (SEEN554_01675 and unknown gene)
   MetaNetX MNXR26706

41. glycerol-3-phosphate dehydrogenase (demethylmenaquinone-8) (G3PD7), EC 1.1.99.5
   2-Demethylmenaquinone 8 + Glycerol 3-phosphate -> 2-Demethylmenaquinol 8 + Dihydroxyacetone phosphate  (cytosol)
   Genes: SEEN554_18655 or (unknown gene and SEEN554_01675)
   MetaNetX MNXR69075

42. glycerol 3 phosphate dehydrogenase FAD irreversible (G3PD8i)
   Flavin adenine dinucleotide oxidized + Glycerol 3-phosphate -> Dihydroxyacetone phosphate + Flavin adenine dinucleotide reduced  (cytosol)
   Genes: SEEN554_01675 or SEEN554_18655

43. Phosphatidylglycerol synthase (n-C12:0) (PGSA120), EC 2.7.8.5
   CDP-1,2-didodecanoylglycerol + Glycerol 3-phosphate -> CMP + proton + Phosphatidylglycerophosphate (didodecanoyl, n-C12:0)  (cytosol)
   Genes: SEEN554_03395
   MetaNetX MNXR69692

44. phosphatidylglycerol phosphate phosphatase (n-C14:0) (PGPP120), EC 3.1.3.27
   Water + Phosphatidylglycerophosphate (didodecanoyl, n-C12:0) -> Phosphatidylglycerol (didodecanoyl, n-C12:0) + hydrogenphosphate  (cytosol)
   Genes: SEEN554_11225 or SEEN554_04615
   MetaNetX MNXR69680

45. Phosphatidylglycerol synthase (n-C14:0) (PGSA140), EC 2.7.8.5
   CDP-1,2-ditetradecanoylglycerol + Glycerol 3-phosphate -> CMP + proton + Phosphatidylglycerophosphate (ditetradecanoyl, n-C14:0)  (cytosol)
   Genes: SEEN554_03395
   MetaNetX MNXR69693

46. phosphatidylglycerol phosphate phosphatase (n-C14:0) (PGPP140), EC 3.1.3.27
   Water + Phosphatidylglycerophosphate (ditetradecanoyl, n-C14:0) -> Phosphatidylglycerol (ditetradecanoyl, n-C14:0) + hydrogenphosphate  (cytosol)
   Genes: SEEN554_11225 or SEEN554_04615
   MetaNetX MNXR94243

47. Phosphatidylglycerol synthase (n-C14:1) (PGSA141), EC 2.7.8.5
   CDP-1,2-ditetradec-7-enoylglycerol + Glycerol 3-phosphate -> CMP + proton + Phosphatidylglycerophosphate (ditetradec-7-enoyl, n-C14:1)  (cytosol)
   Genes: SEEN554_03395
   MetaNetX MNXR69694

48. phosphatidylglycerol phosphate phosphatase (n-C14:1) (PGPP141), EC 3.1.3.27
   Water + Phosphatidylglycerophosphate (ditetradec-7-enoyl, n-C14:1) -> Phosphatidylglycerol (ditetradec-7-enoyl, n-C14:1) + hydrogenphosphate  (cytosol)
   Genes: SEEN554_11225 or SEEN554_04615
   MetaNetX MNXR94244

49. Phosphatidylglycerol synthase (n-C16:0) (PGSA160), EC 2.7.8.5
   CDP-1,2-dihexadecanoylglycerol + Glycerol 3-phosphate -> CMP + proton + Phosphatidylglycerophosphate (dihexadecanoyl, n-C16:0)  (cytosol)
   Genes: SEEN554_03395
   MetaNetX MNXR69695

50. phosphatidylglycerol phosphate phosphatase (n-C16:0) (PGPP160), EC 3.1.3.27
   Water + Phosphatidylglycerophosphate (dihexadecanoyl, n-C16:0) -> Phosphatidylglycerol (dihexadecanoyl, n-C16:0) + hydrogenphosphate  (cytosol)
   Genes: SEEN554_11225 or SEEN554_04615
   MetaNetX MNXR69683

51. Phosphatidylglycerol synthase (n-C16:1) (PGSA161), EC 2.7.8.5
   CDP-1,2-dihexadec-9-enoylglycerol + Glycerol 3-phosphate -> CMP + proton + Phosphatidylglycerophosphate (dihexadec-9-enoyl, n-C16:1)  (cytosol)
   Genes: SEEN554_03395
   MetaNetX MNXR69697

52. phosphatidylglycerol phosphate phosphatase (n-C16:1) (PGPP161), EC 3.1.3.27
   Water + Phosphatidylglycerophosphate (dihexadec-9-enoyl, n-C16:1) -> Phosphatidylglycerol (dihexadec-9-enoyl, n-C16:1) + hydrogenphosphate  (cytosol)
   Genes: SEEN554_11225 or SEEN554_04615
   MetaNetX MNXR69685

53. Phosphatidylglycerol synthase (n-C18:1) (PGSA181), EC 2.7.8.5
   CDP-1,2-dioctadec-11-enoylglycerol + Glycerol 3-phosphate -> CMP + proton + Phosphatidylglycerophosphate (dioctadec-11-enoyl, n-C18:1)  (cytosol)
   Genes: SEEN554_03395
   MetaNetX MNXR69699

54. phosphatidylglycerol phosphate phosphatase (n-C18:1) (PGPP181), EC 3.1.3.27
   Water + Phosphatidylglycerophosphate (dioctadec-11-enoyl, n-C18:1) -> Phosphatidylglycerol (dioctadec-11-enoyl, n-C18:1) + hydrogenphosphate  (cytosol)
   Genes: SEEN554_11225 or SEEN554_04615
   MetaNetX MNXR69687

55. anteisopentadecanoyl-CDPdiacylglycerolsn-glycerol-3-phosphate 3-phosphatidyltransferase (PGSAAI15), EC 2.7.8.5
   CDP-1,2-dianteisopentadecanoylglycerol (12-methyl-tetradecanoyl, anteiso-C15) + Glycerol 3-phosphate -> CMP + proton + Phosphatidylglycerophosphate (12-methyl-tetradecanoyl, anteiso-C15)  (cytosol)
   Genes: SEEN554_03395
   MetaNetX MNXR28720

56. anteisopentadecanoyl-Phosphatidylglycerophosphate phosphohydrolase (PGPPAI15), EC 3.1.3.27
   Water + Phosphatidylglycerophosphate (12-methyl-tetradecanoyl, anteiso-C15) -> Phosphatidylglycerol (12-methyl-tetradecanoyl, anteiso-C15) + hydrogenphosphate  (cytosol)
   Genes: SEEN554_11225 or SEEN554_04615
   MetaNetX MNXR28726

57. isotetradecanoyl-CDPdiacylglycerolsn-glycerol-3-phosphate 3-phosphatidyltransferase (PGSAI14), EC 2.7.8.5
   CDP-1,2-diisotetradecanoylglycerol (12-methyl-tridecanoyl, iso-C14) + Glycerol 3-phosphate -> CMP + proton + Phosphatidylglycerophosphate (12-methyltridecanoyl, iso-C14)  (cytosol)
   Genes: SEEN554_03395
   MetaNetX MNXR28718

58. isotetradecanoyl-Phosphatidylglycerophosphate phosphohydrolase (PGPPI14), EC 3.1.3.27
   Water + Phosphatidylglycerophosphate (12-methyltridecanoyl, iso-C14) -> Phosphatidylglycerol (12-methyltridecanoyl, iso-C14) + hydrogenphosphate  (cytosol)
   Genes: SEEN554_11225 or SEEN554_04615
   MetaNetX MNXR28724

59. isopentadecanoyl-CDPdiacylglycerolsn-glycerol-3-phosphate 3-phosphatidyltransferase (PGSAI15), EC 2.7.8.5
   CDP-1,2-diisopentadecanoylglycerol (13-methyl-tetradecanoyl, iso-C15) + Glycerol 3-phosphate -> CMP + proton + Phosphatidylglycerophosphate (13-methyltetradecanoyl, iso-C15)  (cytosol)
   Genes: SEEN554_03395
   MetaNetX MNXR28719

60. isopentadecanoyl-Phosphatidylglycerophosphate phosphohydrolase (PGPPI15), EC 3.1.3.27
   Water + Phosphatidylglycerophosphate (13-methyltetradecanoyl, iso-C15) -> Phosphatidylglycerol (13-methyltetradecanoyl, iso-C15) + hydrogenphosphate  (cytosol)
   Genes: SEEN554_11225 or SEEN554_04615
   MetaNetX MNXR28725

61. isohexadecanoyl-CDPdiacylglycerolsn-glycerol-3-phosphate 3-phosphatidyltransferase (PGSAI16), EC 2.7.8.5
   CDP-1,2-diisohexadecanoylglycerol (14-methyl-pentadecanoyl, iso-C16) + Glycerol 3-phosphate -> CMP + proton + Phosphatidylglycerophosphate (14-methylpentadecanoyl, iso-C16)  (cytosol)
   Genes: SEEN554_03395
   MetaNetX MNXR28721

62. isohexadecanoyl-Phosphatidylglycerophosphate phosphohydrolase (PGPPI16), EC 3.1.3.27
   Water + Phosphatidylglycerophosphate (14-methylpentadecanoyl, iso-C16) -> Phosphatidylglycerol (14-methylpentadecanoyl, iso-C16) + hydrogenphosphate  (cytosol)
   Genes: SEEN554_11225 or SEEN554_04615
   MetaNetX MNXR28727

63. Phosphatidylserine syntase (n-C18:0) (PSSA180), EC 2.7.8.8
   CDP-1,2-dioctadecanoylglycerol + L-serine -> CMP + proton + phosphatidylserine (dioctadecanoyl, n-C18:0)  (cytosol)
   Genes: SEEN554_00065
   MetaNetX MNXR69817

64. Phosphatidylserine decarboxylase (n-C18:0) (PSD180), EC 4.1.1.65
   proton + phosphatidylserine (dioctadecanoyl, n-C18:0) -> Carbon dioxide + phosphatidylethanolamine (dioctadecanoyl, n-C18:0)  (cytosol)
   MetaNetX MNXR69806

65. CDP-Diacylglycerol pyrophostatase (n-C12:0) (CDAPPA120), EC 3.6.1.26
   CDP-1,2-didodecanoylglycerol + Water -> CMP + 2 proton + 1,2-didodecanoyl-sn-glycerol 3-phosphate  (cytosol)
   Genes: SEEN554_15970
   MetaNetX MNXR68488

66. CDP-Diacylglycerol pyrophostatase (n-C14:0) (CDAPPA140), EC 3.6.1.26
   CDP-1,2-ditetradecanoylglycerol + Water -> CMP + 2 proton + 1,2-ditetradecanoyl-sn-glycerol 3-phosphate  (cytosol)
   Genes: SEEN554_15970
   MetaNetX MNXR81884

67. CDP-Diacylglycerol pyrophostatase (n-C14:1) (CDAPPA141), EC 3.6.1.26
   CDP-1,2-ditetradec-7-enoylglycerol + Water -> CMP + 2 proton + 1,2-ditetradec-7-enoyl-sn-glycerol 3-phosphate  (cytosol)
   Genes: SEEN554_15970
   MetaNetX MNXR68490

68. CDP-Diacylglycerol pyrophostatase (n-C16:0) (CDAPPA160), EC 3.6.1.26
   CDP-1,2-dihexadecanoylglycerol + Water -> CMP + 2 proton + 1,2-dihexadecanoyl-sn-glycerol 3-phosphate  (cytosol)
   Genes: SEEN554_15970
   MetaNetX MNXR81885

69. CDP-Diacylglycerol pyrophostatase (n-C16:1) (CDAPPA161), EC 3.6.1.26
   CDP-1,2-dihexadec-9-enoylglycerol + Water -> CMP + 2 proton + 1,2-dihexadec-9-enoyl-sn-glycerol 3-phosphate  (cytosol)
   Genes: SEEN554_15970
   MetaNetX MNXR68493

70. CDP-Diacylglycerol pyrophostatase (n-C18:1) (CDAPPA181), EC 3.6.1.26
   CDP-1,2-dioctadec-11-enoylglycerol + Water -> CMP + 2 proton + 1,2-dioctadec-11-enoyl-sn-glycerol 3-phosphate  (cytosol)
   Genes: SEEN554_15970
   MetaNetX MNXR68495

71. 6-carboxyhexanoate-CoA ligase (CHCOAL), EC 6.2.1.14
   ATP + Coenzyme A + Pimelate -> AMP + Pimeloyl-CoA + Diphosphate  (cytosol)
   MetaNetX MNXR1141

72. diacylglycerol kinase (n-C12:0) (DAGK120), EC 2.7.1.107
   1,2-Diacyl-sn-glycerol (didodecanoyl, n-C12:0) + ATP -> ADP + proton + 1,2-didodecanoyl-sn-glycerol 3-phosphate  (cytosol)
   Genes: SEEN554_15125
   MetaNetX MNXR94179

73. diacylglycerol kinase (n-C14:0) (DAGK140), EC 2.7.1.107
   1,2-Diacyl-sn-glycerol (ditetradecanoyl, n-C14:0) + ATP -> ADP + proton + 1,2-ditetradecanoyl-sn-glycerol 3-phosphate  (cytosol)
   Genes: SEEN554_15125
   MetaNetX MNXR94180

74. diacylglycerol kinase (n-C14:1) (DAGK141), EC 2.7.1.107
   1,2-Diacyl-sn-glycerol (ditetradec-7-enoyl, n-C14:1) + ATP -> ADP + proton + 1,2-ditetradec-7-enoyl-sn-glycerol 3-phosphate  (cytosol)
   Genes: SEEN554_15125
   MetaNetX MNXR94181

75. diacylglycerol kinase (n-C16:0) (DAGK160), EC 2.7.1.107
   1,2-Diacyl-sn-glycerol (dihexadecanoyl, n-C16:0) + ATP -> ADP + proton + 1,2-dihexadecanoyl-sn-glycerol 3-phosphate  (cytosol)
   Genes: SEEN554_15125
   MetaNetX MNXR82117

76. diacylglycerol kinase (n-C16:1) (DAGK161), EC 2.7.1.107
   1,2-Diacyl-sn-glycerol (dihexadec-9-enoyl, n-C16:1) + ATP -> ADP + proton + 1,2-dihexadec-9-enoyl-sn-glycerol 3-phosphate  (cytosol)
   Genes: SEEN554_15125
   MetaNetX MNXR94182

77. diacylglycerol kinase (n-C18:0) (DAGK180), EC 2.7.1.107
   1,2-Diacyl-sn-glycerol (dioctadecanoyl, n-C18:0) + ATP -> ADP + proton + 1,2-dioctadecanoyl-sn-glycerol 3-phosphate  (cytosol)
   Genes: SEEN554_15125
   MetaNetX MNXR94183

78. diacylglycerol kinase (n-C18:1) (DAGK181), EC 2.7.1.107
   1,2-Diacyl-sn-glycerol (dioctadec-11-enoyl, n-C18:1) + ATP -> ADP + proton + 1,2-dioctadec-11-enoyl-sn-glycerol 3-phosphate  (cytosol)
   Genes: SEEN554_15125
   MetaNetX MNXR94184

79. Glycerophosphodiester Phosphodiesterase (Glycerophosphocholine) (GPDDA1), EC 3.1.4.2, 3.1.4.46
   sn-Glycero-3-phosphocholine + Water -> Choline + Glycerol 3-phosphate + proton  (cytosol)
   Genes: SEEN554_18525 or SEEN554_01690
   Rhea 16064; KEGG R01030; MetaNetX MNXR100410

80. Glycerophosphodiester phosphodiesterase (Glycerophosphoethanolamine) (GPDDA2), EC 3.1.4.46
   sn-Glycero-3-phosphoethanolamine + Water -> Ethanolamine + Glycerol 3-phosphate + proton  (cytosol)
   Genes: SEEN554_18525 or SEEN554_01690
   MetaNetX MNXR2803

81. Glycerophosphodiester phosphodiesterase (Glycerophosphoglycerol) (GPDDA4), EC 3.1.4.46
   Glycerophosphoglycerol + Water -> Glycerol 3-phosphate + Glycerol + proton  (cytosol)
   Genes: SEEN554_18525 or SEEN554_01690
   MetaNetX MNXR69183

82. anteisoheptadecanoyl-Diacylglycerol kinase (IAHDGK), EC 2.7.1.107
   1,2-Dianteisoheptadecanoyl-sn-glycerol + ATP -> ADP + proton + 1,2-dianteisoheptadecanoyl-sn-glycerol 3-phosphate (14-methyl-hexadecanoyl, anteiso-C17)  (cytosol)
   Genes: SEEN554_15125
   MetaNetX MNXR28711

83. anteisopentadecanoyl-Diacylglycerol kinase (IAPDGK), EC 2.7.1.107
   1,2-Dianteisopentadecanoyl-sn-glycerol + ATP -> ADP + proton + 1,2-dianteisopentadecanoyl-sn-glycerol 3-phosphate (12-methyl-tetradecanoyl, anteiso-C15)  (cytosol)
   Genes: SEEN554_15125
   MetaNetX MNXR28714

84. isoheptadecanoyl-Diacylglycerol kinase (IHDGK), EC 2.7.1.107
   1,2-Diisoheptadecanoyl-sn-glycerol + ATP -> ADP + proton + 1,2-diisoheptadecanoyl-sn-glycerol 3-phosphate (15-methyl-hexadecanoyl, iso-C17)  (cytosol)
   Genes: SEEN554_15125
   MetaNetX MNXR28710

85. isohexadecanoyl-Diacylglycerol kinase (IHXDGK), EC 2.7.1.107
   1,2-Diisohexadecanoyl-sn-glycerol + ATP -> ADP + proton + 1,2-diisohexadecanoyl-sn-glycerol 3-phosphate (14-methyl-pentadecanoyl, iso-C16)  (cytosol)
   Genes: SEEN554_15125
   MetaNetX MNXR28715

86. isopentadecanoyl-Diacylglycerol kinase (IPDGK), EC 2.7.1.107
   1,2-Diisopentadecanoyl-sn-glycerol + ATP -> ADP + proton + 1,2-diisopentadecanoyl-sn-glycerol 3-phosphate (13-methyl-tetradecanoyl, iso-C15)  (cytosol)
   Genes: SEEN554_15125
   MetaNetX MNXR28713

87. isotetradecanoyl-Diacylglycerol kinase (ITDGK), EC 2.7.1.107
   1,2-Diisotetradecanoyl-sn-glycerol + ATP -> ADP + proton + 1,2-diisotetradecanoyl-sn-glycerol 3-phosphate (12-methyl-tridecanoyl, iso-C14)  (cytosol)
   Genes: SEEN554_15125
   MetaNetX MNXR28712

88. Malonyl-ACP synthase (MALACPS)
   Acetoacetyl-ACP + Carbon dioxide + Coenzyme A -> Acetyl-CoA + proton + Malonyl-[acyl-carrier protein]  (cytosol)
   MetaNetX MNXR3153

89. Phosphatidylserine syntase (n-C12:0) (PSSA120), EC 2.7.8.8
   CDP-1,2-didodecanoylglycerol + L-serine -> CMP + proton + phosphatidylserine (didodecanoyl, n-C12:0)  (cytosol)
   Genes: SEEN554_00065
   MetaNetX MNXR69812

90. Phosphatidylserine syntase (n-C14:0) (PSSA140), EC 2.7.8.8
   CDP-1,2-ditetradecanoylglycerol + L-serine -> CMP + proton + phosphatidylserine (ditetradecanoyl, n-C14:0)  (cytosol)
   Genes: SEEN554_00065
   MetaNetX MNXR69813

91. Phosphatidylserine syntase (n-C14:1) (PSSA141), EC 2.7.8.8
   CDP-1,2-ditetradec-7-enoylglycerol + L-serine -> CMP + proton + phosphatidylserine (ditetradec-7-enoyl, n-C14:1)  (cytosol)
   Genes: SEEN554_00065
   MetaNetX MNXR69814

92. Phosphatidylserine syntase (n-C16:0) (PSSA160), EC 2.7.8.8
   CDP-1,2-dihexadecanoylglycerol + L-serine -> CMP + proton + phosphatidylserine (dihexadecanoyl, n-C16:0)  (cytosol)
   Genes: SEEN554_00065
   MetaNetX MNXR69815

93. Phosphatidylserine syntase (n-C16:1) (PSSA161), EC 2.7.8.8
   CDP-1,2-dihexadec-9-enoylglycerol + L-serine -> CMP + proton + phosphatidylserine (dihexadec-9-enoyl, n-C16:1)  (cytosol)
   Genes: SEEN554_00065
   MetaNetX MNXR69816

94. Phosphatidylserine syntase (n-C18:1) (PSSA181), EC 2.7.8.8
   CDP-1,2-dioctadec-11-enoylglycerol + L-serine -> CMP + proton + phosphatidylserine (dioctadec-11-enoyl, n-C18:1)  (cytosol)
   Genes: SEEN554_00065
   MetaNetX MNXR69818

95. anteisopentadecanoyl-CDPdiacylglycerol-serine O-phosphatidyltransferase (PSSAAI15), EC 2.7.8.8
   CDP-1,2-dianteisopentadecanoylglycerol (12-methyl-tetradecanoyl, anteiso-C15) + L-serine -> CMP + proton + Phosphatidylserine (12-methyl-tetradecanoyl, anteiso-C15)  (cytosol)
   Genes: SEEN554_00065
   MetaNetX MNXR28687

96. isotetradecanoyl-CDPdiacylglycerol-serine O-phosphatidyltransferase (PSSAI14), EC 2.7.8.8
   CDP-1,2-diisotetradecanoylglycerol (12-methyl-tridecanoyl, iso-C14) + L-serine -> CMP + proton + Phosphatidylserine (12-methyl-tridecanoyl, iso-C14)  (cytosol)
   Genes: SEEN554_00065
   MetaNetX MNXR28685

97. isopentadecanoyl-CDPdiacylglycerol-serine O-phosphatidyltransferase (PSSAI15), EC 2.7.8.8
   CDP-1,2-diisopentadecanoylglycerol (13-methyl-tetradecanoyl, iso-C15) + L-serine -> CMP + proton + Phosphatidylserine (13-methyl-tetradecanoyl, iso-C15)  (cytosol)
   Genes: SEEN554_00065
   MetaNetX MNXR28686

98. isohexadecanoyl-CDPdiacylglycerol-serine O-phosphatidyltransferase (PSSAI16), EC 2.7.8.8
   CDP-1,2-diisohexadecanoylglycerol (14-methyl-pentadecanoyl, iso-C16) + L-serine -> CMP + proton + Phosphatidylserine (14-methyl-pentadecanoyl, iso-C16)  (cytosol)
   Genes: SEEN554_00065
   MetaNetX MNXR28688